Microbial metabolism in diverse environments - Bacillus subtilis BSn5 (part 2 of 2)
KEGG pathway bsn01120
Organism: Bacillus subtilis BSn5 (Prokaryotes > Bacteria > Bacilli > Bacillus)
The steps and any description are KEGG's general ones. This genome's genes are matched to them by orthology.
Only part of this genome's gene assignments is listed here.

Further reactions
* (S)-4-Amino-5-oxopentanoate <=> 5-Aminolevulinate. 5-Aminolevulinate <=> (S)-4-Amino-5-oxopentanoate (R02272, EC 5.4.3.8). Catalysed by glutamate-1-semialdehyde 2,1-aminomutase: BSn5_04880, BSn5_16220.
* 5-Aminolevulinate <=> Porphobilinogen. 2 5-Aminolevulinate <=> Porphobilinogen + 2 H2O (R00036, EC 4.2.1.24). Catalysed by porphobilinogen synthase: BSn5_04885.
* Porphobilinogen <=> Hydroxymethylbilane. 4 Porphobilinogen + H2O <=> Hydroxymethylbilane + 4 Ammonia (R00084, EC 2.5.1.61). Catalysed by hydroxymethylbilane synthase: hemC (BSn5_04895).
* Hydroxymethylbilane <=> Uroporphyrinogen III. Hydroxymethylbilane <=> Uroporphyrinogen III + H2O (R03165, EC 4.2.1.75). Catalysed by uroporphyrinogen-III synthase: BSn5_04890, hemD (BSn5_18080); uroporphyrinogen III methyltransferase / synthase: BSn5_13220.
* Uroporphyrinogen III <=> Precorrin 2. 2 S-Adenosyl-L-methionine + Uroporphyrinogen III <=> 2 S-Adenosyl-L-homocysteine + Precorrin 2 (R03194, EC 2.1.1.107). Catalysed by uroporphyrin-III C-methyltransferase: BSn5_19915; uroporphyrinogen III methyltransferase / synthase: BSn5_13220.
* 3-Phospho-D-glycerate <=> 3-Phosphonooxypyruvate. 3-Phospho-D-glycerate + NAD+ <=> 3-Phosphonooxypyruvate + NADH + H+ (R01513, EC 1.1.1.95). Catalysed by D-3-phosphoglycerate dehydrogenase / 2-oxoglutarate reductase: BSn5_00640, BSn5_02025.
* Glycerone phosphate <=> Methylglyoxal. Glycerone phosphate <=> Methylglyoxal + Orthophosphate (R01016, EC 4.2.3.3). Catalysed by methylglyoxal synthase: mgsA (BSn5_01715).
* D-Ribose 5-phosphate <=> 5-Phospho-alpha-D-ribose 1-diphosphate. ATP + D-Ribose 5-phosphate <=> AMP + 5-Phospho-alpha-D-ribose 1-diphosphate (R01049, EC 2.7.6.1). Catalysed by ribose-phosphate pyrophosphokinase: BSn5_11825.
* D-Lysine <=> 6-Amino-2-oxohexanoate. D-Lysine + 2-Oxo acid <=> 6-Amino-2-oxohexanoate + D-Amino acid (R02851, EC 2.6.1.21). Catalysed by D-alanine transaminase: BSn5_16710.
* L-Serine <=> O-Acetyl-L-serine. L-Serine + Acetyl-CoA <=> O-Acetyl-L-serine + CoA (R00586, EC 2.3.1.30). Catalysed by serine O-acetyltransferase: BSn5_12040.
* Hydrogen sulfide + O-Acetyl-L-serine <=> Acetate + L-Cysteine. O-Acetyl-L-serine + Hydrogen sulfide <=> L-Cysteine + Acetate (R00897, EC 2.5.1.47). Catalysed by cysteine synthase: BSn5_05835, BSn5_11935.
* L-Serine <=> 5,10-Methylenetetrahydromethanopterin. L-Serine + 5,6,7,8-Tetrahydromethanopterin <=> 5,10-Methylenetetrahydromethanopterin + Glycine + H2O (R09099, EC 2.1.2.1). Catalysed by glycine hydroxymethyltransferase: glyA.
* 2-Phospho-D-glycerate <=> 3-Phospho-D-glycerate (R01518, EC 5.4.2.12). Catalysed by 2,3-bisphosphoglycerate-independent phosphoglycerate mutase: BSn5_07885.
* alpha-D-Glucose 6-phosphate <=> beta-D-Fructose 6-phosphate (R02740, EC 5.3.1.9). Catalysed by glucose-6-phosphate isomerase: pgi.
* 4-Hydroxybenzoate <=> Phenol. 4-Hydroxybenzoate <=> Phenol + CO2 (R01238, EC 4.1.1.61). Catalysed by vanillate/4-hydroxybenzoate decarboxylase subunit C: BSn5_13415; flavin prenyltransferase: BSn5_13410; vanillate/4-hydroxybenzoate decarboxylase subunit D: BSn5_13420.
* Formate <=> CO2. Formate + NAD+ <=> H+ + CO2 + NADH (R00519, EC 1.17.1.9). Catalysed by formate dehydrogenase major subunit: BSn5_04395, BSn5_18040.
* 2,3-Dihydroxytoluene <=> 2-Hydroxy-6-keto-2,4-heptadienoate. 2,3-Dihydroxytoluene + Oxygen <=> 2-Hydroxy-6-keto-2,4-heptadienoate (R04089, EC 1.13.11.2). Catalysed by catechol 2,3-dioxygenase: BSn5_16020.
* S-(Hydroxymethyl)glutathione <=> S-Formylglutathione. S-(Hydroxymethyl)glutathione + NAD+ <=> S-Formylglutathione + NADH + H+ (R06983, EC 1.1.1.284). Catalysed by S-(hydroxymethyl)glutathione dehydrogenase / alcohol dehydrogenase: BSn5_04190.
* D-Gluconic acid <=> 6-Phospho-D-gluconate. ATP + D-Gluconic acid <=> ADP + 6-Phospho-D-gluconate (R01737, EC 2.7.1.12). Catalysed by gluconokinase: BSn5_11040.
* D-Gluconic acid <=> 2-Keto-D-gluconic acid. D-Gluconic acid + NADP+ <=> 2-Keto-D-gluconic acid + NADPH + H+ (R01739, EC 1.1.1.215). Catalysed by glyoxylate/hydroxypyruvate/2-ketogluconate reductase: BSn5_08270.
* 2-Dehydro-3-deoxy-D-gluconate <=> (4S)-4,6-Dihydroxy-2,5-dioxohexanoate. 2-Dehydro-3-deoxy-D-gluconate + NAD+ <=> (4S)-4,6-Dihydroxy-2,5-dioxohexanoate + NADH + H+ (R01542, EC 1.1.1.127). Catalysed by 2-dehydro-3-deoxy-D-gluconate 5-dehydrogenase: BSn5_01540.
* L-Aspartate 4-semialdehyde <=> (2S,4S)-4-Hydroxy-2,3,4,5-tetrahydrodipicolinate. L-Aspartate 4-semialdehyde + Pyruvate <=> (2S,4S)-4-Hydroxy-2,3,4,5-tetrahydrodipicolinate + H2O (R10147, EC 4.3.3.7). Catalysed by 4-hydroxy-tetrahydrodipicolinate synthase: BSn5_20500.
* 3-Hydroxypimeloyl-CoA <=> 3-Oxopimeloyl-CoA. 3-Hydroxypimeloyl-CoA + NAD+ <=> 3-Oxopimeloyl-CoA + NADH + H+ (R05305, EC 1.1.1.35). Catalysed by 3-hydroxyacyl-CoA dehydrogenase: BSn5_07320.
* 3-Oxopimeloyl-CoA <=> Glutaryl-CoA. 3-Oxopimeloyl-CoA + CoA <=> Glutaryl-CoA + Acetyl-CoA (R05586, EC 2.3.1.16). Catalysed by acetyl-CoA acyltransferase: BSn5_07315.
* Xanthine <=> Urate. Xanthine + NAD+ + H2O <=> Urate + NADH + H+ (R02103, EC 1.17.1.4). Catalysed by xanthine dehydrogenase molybdenum-binding subunit: BSn5_07135.
* Urate <=> 5-Hydroxyisourate. Urate + Oxygen + H2O <=> 5-Hydroxyisourate + Hydrogen peroxide (R02106, EC 1.7.3.3). Catalysed by urate oxidase / 2-oxo-4-hydroxy-4-carboxy-5-ureidoimidazoline decarboxylase: BSn5_07115.
* 5-Hydroxyisourate <=> 5-Hydroxy-2-oxo-4-ureido-2,5-dihydro-1H-imidazole-5-carboxylate. 5-Hydroxyisourate + H2O <=> 5-Hydroxy-2-oxo-4-ureido-2,5-dihydro-1H-imidazole-5-carboxylate (R06601, EC 3.5.2.17). Catalysed by 5-hydroxyisourate hydrolase: BSn5_07120.
* 5-Hydroxy-2-oxo-4-ureido-2,5-dihydro-1H-imidazole-5-carboxylate <=> (S)-Allantoin. 5-Hydroxy-2-oxo-4-ureido-2,5-dihydro-1H-imidazole-5-carboxylate <=> (S)-Allantoin + CO2 (R06604, EC 4.1.1.97). Catalysed by urate oxidase / 2-oxo-4-hydroxy-4-carboxy-5-ureidoimidazoline decarboxylase: BSn5_07115.
* (S)-Allantoin <=> Allantoate. (S)-Allantoin + H2O <=> Allantoate (R02425, EC 3.5.2.5). Catalysed by allantoinase: BSn5_07095.
* Urea <=> HCO3- + Ammonia. Urea + 2 H2O <=> HCO3- + 2 Ammonia (R13420, EC 3.5.1.5). Catalysed by urease subunit alpha: ureC (BSn5_09260); urease subunit beta: BSn5_09265; urease subunit gamma: ureA (BSn5_09270).
* Ammonia <=> L-Glutamine. ATP + L-Glutamate + Ammonia <=> ADP + Orthophosphate + L-Glutamine (R00253, EC 6.3.1.2). Catalysed by glutamine synthetase: BSn5_20860.
* Allantoate <=> (S)-Ureidoglycine. Allantoate + H2O <=> (S)-Ureidoglycine + Ammonia + CO2 (R02423, EC 3.5.3.9). Catalysed by allantoate deiminase: BSn5_07160.
* 1,3,7-Trimethyluric acid <=> 3,6,8-Trimethylallantoin. 1,3,7-Trimethyluric acid + Oxygen + 2 H2O <=> 3,6,8-Trimethylallantoin + CO2 + Hydrogen peroxide (R07981, EC 1.7.3.3). Catalysed by urate oxidase / 2-oxo-4-hydroxy-4-carboxy-5-ureidoimidazoline decarboxylase: BSn5_07115.
* 3'-Phosphoadenylyl sulfate <=> Adenylyl sulfate. 3'-Phosphoadenylyl sulfate + H2O <=> Adenylyl sulfate + Orthophosphate (R00508, EC 3.1.3.7). Catalysed by bifunctional oligoribonuclease and PAP phosphatase NrnA: BSn5_05465.
* O-Succinyl-L-homoserine + Hydrogen sulfide <=> L-Homocysteine + Succinate (R01288, EC 2.5.1.48). Catalysed by cystathionine gamma-synthase: BSn5_17860.
* D-Glucose 1-phosphate <=> UDP-glucose. UTP + D-Glucose 1-phosphate <=> Diphosphate + UDP-glucose (R00289, EC 2.7.7.9). Catalysed by UTP--glucose-1-phosphate uridylyltransferase: BSn5_00440, BSn5_06275, BSn5_08760.
* UDP-glucose <=> UDP-glucuronate. UDP-glucose + H2O + 2 NAD+ <=> UDP-glucuronate + 2 NADH + 2 H+ (R00286, EC 1.1.1.22). Catalysed by UDPglucose 6-dehydrogenase: BSn5_06280, BSn5_08715, BSn5_09035.
* Ethanol <=> Acetaldehyde. Ethanol + NADP+ <=> Acetaldehyde + NADPH + H+ (R00746, EC 1.1.1.2). Catalysed by alcohol dehydrogenase (NADP+): BSn5_04220.
* Ethanol <=> Acetaldehyde. Ethanol + NAD+ <=> Acetaldehyde + NADH + H+ (R00754, EC 1.1.1.1). Catalysed by S-(hydroxymethyl)glutathione dehydrogenase / alcohol dehydrogenase: BSn5_04190.
* D-Fructose 1-phosphate <=> Glycerone phosphate. D-Fructose 1-phosphate <=> Glycerone phosphate + D-Glyceraldehyde (R02568, EC 4.1.2.13). Catalysed by fructose-bisphosphate aldolase, class II: BSn5_09510.
* alpha-D-Glucose <=> beta-D-Glucose (R01602, EC 5.1.3.3). Catalysed by aldose 1-epimerase: BSn5_00540.
* beta-D-Glucose <=> D-Glucono-1,5-lactone. beta-D-Glucose + NAD+ <=> D-Glucono-1,5-lactone + NADH + H+ (R01520, EC 1.1.1.47). Catalysed by glucose 1-dehydrogenase: BSn5_12995, BSn5_13570.
* beta-D-Glucose <=> D-Glucono-1,5-lactone. beta-D-Glucose + NADP+ <=> D-Glucono-1,5-lactone + NADPH + H+ (R01521, EC 1.1.1.47). Catalysed by glucose 1-dehydrogenase: BSn5_12995, BSn5_13570.
* beta-D-Glucose <=> beta-D-Glucose 6-phosphate. ATP + beta-D-Glucose <=> ADP + beta-D-Glucose 6-phosphate (R01600, EC 2.7.1.2). Catalysed by glucokinase: BSn5_02980.
* alpha-D-Glucose <=> alpha-D-Glucose 6-phosphate. ATP + alpha-D-Glucose <=> ADP + alpha-D-Glucose 6-phosphate (R01786, EC 2.7.1.2). Catalysed by glucokinase: BSn5_02980.
* D-Glucose 1-phosphate <=> alpha-D-Glucose 6-phosphate (R00959, EC 5.4.2.2). Catalysed by phosphoglucomutase: BSn5_16535.
* Butanoyl-CoA <=> Crotonoyl-CoA. Butanoyl-CoA + FAD <=> FADH2 + Crotonoyl-CoA (R01175, EC 1.3.8.1). Catalysed by butyryl-CoA dehydrogenase: BSn5_09535.
* myo-Inositol <=> 2,4,6/3,5-Pentahydroxycyclohexanone. myo-Inositol + NAD+ <=> 2,4,6/3,5-Pentahydroxycyclohexanone + NADH + H+ (R01183, EC 1.1.1.18). Catalysed by myo-inositol 2-dehydrogenase / D-chiro-inositol 1-dehydrogenase: BSn5_04690, BSn5_10875.
* 2,4,6/3,5-Pentahydroxycyclohexanone <=> 3D-3,5/4-Trihydroxycyclohexane-1,2-dione. 2,4,6/3,5-Pentahydroxycyclohexanone <=> 3D-3,5/4-Trihydroxycyclohexane-1,2-dione + H2O (R02782, EC 4.2.1.44). Catalysed by inosose dehydratase: BSn5_10885.
* 3D-3,5/4-Trihydroxycyclohexane-1,2-dione <=> 5-Deoxy-D-glucuronate. 3D-3,5/4-Trihydroxycyclohexane-1,2-dione + H2O <=> 5-Deoxy-D-glucuronate (R08603, EC 3.7.1.22). Catalysed by 3D-(3,5/4)-trihydroxycyclohexane-1,2-dione acylhydrolase (decyclizing): BSn5_10890.
* 5-Deoxy-D-glucuronate <=> 2-Deoxy-5-keto-D-gluconic acid (R08503, EC 5.3.1.30). Catalysed by 5-deoxy-glucuronate isomerase: BSn5_10900.
* 2-Deoxy-5-keto-D-gluconic acid <=> 2-Deoxy-5-keto-D-gluconic acid 6-phosphate. 2-Deoxy-5-keto-D-gluconic acid + ATP <=> 2-Deoxy-5-keto-D-gluconic acid 6-phosphate + ADP (R05661, EC 2.7.1.92). Catalysed by 5-dehydro-2-deoxygluconokinase: BSn5_10895.
* 2-Deoxy-5-keto-D-gluconic acid 6-phosphate <=> Glycerone phosphate. 2-Deoxy-5-keto-D-gluconic acid 6-phosphate <=> 3-Oxopropanoate + Glycerone phosphate (R05378, EC 4.1.2.29). Catalysed by 6-phospho-5-dehydro-2-deoxy-D-gluconate aldolase: BSn5_10860.
* Benzoyl phosphate <=> Benzoate. Benzoyl phosphate + H2O <=> Benzoate + Orthophosphate (R01421, EC 3.6.1.7). Catalysed by acylphosphatase: BSn5_15725.
* D-Glucuronate <=> D-Fructuronate (R01482, EC 5.3.1.12). Catalysed by glucuronate isomerase: BSn5_18120.
* L-Homoserine <=> O-Phospho-L-homoserine. ATP + L-Homoserine <=> ADP + O-Phospho-L-homoserine (R01771, EC 2.7.1.39). Catalysed by homoserine kinase: BSn5_07010.
* O-Phospho-L-homoserine <=> L-Threonine. O-Phospho-L-homoserine + H2O <=> L-Threonine + Orthophosphate (R01466, EC 4.2.3.1). Catalysed by threonine synthase: BSn5_07015.
* L-Homoserine <=> L-Aspartate 4-semialdehyde. L-Homoserine + NAD+ <=> L-Aspartate 4-semialdehyde + NADH + H+ (R01773, EC 1.1.1.3). Catalysed by homoserine dehydrogenase: BSn5_07020.
* L-Homoserine <=> L-Aspartate 4-semialdehyde. L-Homoserine + NADP+ <=> L-Aspartate 4-semialdehyde + NADPH + H+ (R01775, EC 1.1.1.3). Catalysed by homoserine dehydrogenase: BSn5_07020.
* L-Homoserine <=> O-Succinyl-L-homoserine. Succinyl-CoA + L-Homoserine <=> CoA + O-Succinyl-L-homoserine (R01777, EC 2.3.1.46). Catalysed by homoserine O-succinyltransferase/O-acetyltransferase: BSn5_01415.
* Digalacturonate <=> D-Galacturonate. Digalacturonate + H2O <=> 2 D-Galacturonate (R07413, EC 3.2.1.67). Catalysed by galacturan 1,4-alpha-galacturonidase: BSn5_15470.
* Pectate <=> 4-(4-Deoxy-alpha-D-gluc-4-enuronosyl)-D-galacturonate. Pectate <=> 4-(4-Deoxy-alpha-D-gluc-4-enuronosyl)-D-galacturonate + Pectate (R02361, EC 4.2.2.2). Catalysed by pectate lyase: BSn5_15680; pectate lyase C: BSn5_08410.
* L-Rhamnose <=> L-Rhamnulose (R02437, EC 5.3.1.14). Catalysed by L-rhamnose isomerase: BSn5_06445.
* L-Rhamnulose <=> L-Rhamnulose 1-phosphate. ATP + L-Rhamnulose <=> ADP + L-Rhamnulose 1-phosphate (R03014, EC 2.7.1.5). Catalysed by rhamnulokinase: BSn5_06455.
* (S)-Lactate <=> Pyruvate. (S)-Lactate + NAD+ <=> Pyruvate + NADH + H+ (R00703, EC 1.1.1.27). Catalysed by L-lactate dehydrogenase: ldh (BSn5_13105).
* 4-Hydroxyphenylacetate <=> 3,4-Dihydroxyphenylacetate. 4-Hydroxyphenylacetate + Oxygen + NADH + H+ <=> 3,4-Dihydroxyphenylacetate + NAD+ + H2O (R02698, EC 1.14.14.9). Catalysed by 4-hydroxyphenylacetate 3-monooxygenase: BSn5_00675.
* N-Succinyl-LL-2,6-diaminoheptanedioate <=> LL-2,6-Diaminoheptanedioate. N-Succinyl-LL-2,6-diaminoheptanedioate + H2O <=> Succinate + LL-2,6-Diaminoheptanedioate (R02734, EC 3.5.1.18). Catalysed by succinyl-diaminopimelate desuccinylase: BSn5_05840.
* LL-2,6-Diaminoheptanedioate <=> meso-2,6-Diaminoheptanedioate (R02735, EC 5.1.1.7). Catalysed by diaminopimelate epimerase: dapF (BSn5_06975).
* meso-2,6-Diaminoheptanedioate <=> L-Lysine. meso-2,6-Diaminoheptanedioate <=> L-Lysine + CO2 (R00451, EC 4.1.1.20). Catalysed by diaminopimelate decarboxylase: BSn5_02195.
* 4-Hydroxy-3-methoxy-benzaldehyde <=> Vanillate. 4-Hydroxy-3-methoxy-benzaldehyde + NAD+ + H2O <=> Vanillate + NADH + H+ (R05699, EC 1.2.1.67). Catalysed by vanillin dehydrogenase: BSn5_15585.
* D-Fructose <=> D-Fructose 1-phosphate. Protein N(pi)-phospho-L-histidine + D-Fructose <=> Protein histidine + D-Fructose 1-phosphate (R03232, EC 2.7.1.202). Catalysed by fructose PTS system EIIBC or EIIC component: BSn5_19270.
* 2-Carboxy-2,5-dihydro-5-oxofuran-2-acetate <=> 2-Oxo-2,3-dihydrofuran-5-acetate. 2-Carboxy-2,5-dihydro-5-oxofuran-2-acetate <=> 2-Oxo-2,3-dihydrofuran-5-acetate + CO2 (R03470, EC 4.1.1.44). Catalysed by 4-carboxymuconolactone decarboxylase: BSn5_04215, BSn5_10245.
* D-Allose 6-phosphate <=> D-Allulose 6-phosphate (R09030, EC 5.3.1.6). Catalysed by ribose 5-phosphate isomerase B: BSn5_09410.
* 3-Hydroxy-3-(4-methylpent-3-en-1-yl)glutaryl-CoA <=> 7-Methyl-3-oxo-6-octenoyl-CoA. 3-Hydroxy-3-(4-methylpent-3-en-1-yl)glutaryl-CoA <=> 7-Methyl-3-oxo-6-octenoyl-CoA + Acetate (R08090, EC 4.1.3.4). Catalysed by hydroxymethylglutaryl-CoA lyase: BSn5_00465.
* 7-Methyl-3-oxo-6-octenoyl-CoA <=> 5-Methylhex-4-enoyl-CoA + Acetyl-CoA. 7-Methyl-3-oxo-6-octenoyl-CoA + CoA <=> 5-Methylhex-4-enoyl-CoA + Acetyl-CoA (R08091, EC 2.3.1.16). Catalysed by acetyl-CoA acyltransferase: BSn5_07315.
* 5-Methyl-3-oxo-4-hexenoyl-CoA <=> 3-Methylcrotonyl-CoA. 5-Methyl-3-oxo-4-hexenoyl-CoA + CoA <=> 3-Methylcrotonyl-CoA + Acetyl-CoA (R08095, EC 2.3.1.16). Catalysed by acetyl-CoA acyltransferase: BSn5_07315.
* O-Phospho-L-serine <=> 3-Phosphonooxypyruvate. O-Phospho-L-serine + 2-Oxoglutarate <=> 3-Phosphonooxypyruvate + L-Glutamate (R04173, EC 2.6.1.52). Catalysed by phosphoserine aminotransferase: BSn5_16885.
* 2,3,4,5-Tetrahydrodipicolinate <=> (2S,4S)-4-Hydroxy-2,3,4,5-tetrahydrodipicolinate. 2,3,4,5-Tetrahydrodipicolinate + NAD+ + H2O <=> (2S,4S)-4-Hydroxy-2,3,4,5-tetrahydrodipicolinate + NADH + H+ (R04198, EC 1.17.1.8). Catalysed by 4-hydroxy-tetrahydrodipicolinate reductase: BSn5_01720.
* 2,3,4,5-Tetrahydrodipicolinate <=> (2S,4S)-4-Hydroxy-2,3,4,5-tetrahydrodipicolinate. 2,3,4,5-Tetrahydrodipicolinate + NADP+ + H2O <=> (2S,4S)-4-Hydroxy-2,3,4,5-tetrahydrodipicolinate + NADPH + H+ (R04199, EC 1.17.1.8). Catalysed by 4-hydroxy-tetrahydrodipicolinate reductase: BSn5_01720.
* N-Succinyl-LL-2,6-diaminoheptanedioate <=> N-Succinyl-2-L-amino-6-oxoheptanedioate. N-Succinyl-LL-2,6-diaminoheptanedioate + 2-Oxoglutarate <=> N-Succinyl-2-L-amino-6-oxoheptanedioate + L-Glutamate (R04475, EC 2.6.1.17). Catalysed by acetylornithine/N-succinyldiaminopimelate aminotransferase: argD (BSn5_17520).
* 3-Sulfocatechol <=> 2-Hydroxymuconate. 3-Sulfocatechol + Oxygen + H2O <=> 2-Hydroxymuconate + Sulfite (R07795, EC 1.13.11.2). Catalysed by catechol 2,3-dioxygenase: BSn5_16020.
* Parathion <=> Paraoxon. Parathion + [Reduced NADPH---hemoprotein reductase] + Oxygen <=> Paraoxon + [Oxidized NADPH---hemoprotein reductase] + Sulfur + H2O (R05259, EC 1.14.14.1). Catalysed by cytochrome P450 / NADPH-cytochrome P450 reductase: BSn5_04360, BSn5_15535.
* Chloroacetaldehyde <=> Chloroacetic acid. Chloroacetaldehyde + NAD+ + H2O <=> Chloroacetic acid + NADH + H+ (R05286, EC 1.2.1.3). Catalysed by aldehyde dehydrogenase (NAD+): BSn5_01000, BSn5_09980, BSn5_10435, BSn5_10960.
* Chloroacetic acid <=> Glycolate. Chloroacetic acid + H2O <=> Glycolate + Hydrochloric acid (R05287, EC 3.8.1.2). Catalysed by 2-haloacid dehalogenase: BSn5_15575.
* trans-3-Chloro-2-propene-1-ol <=> trans-3-Chloroallyl aldehyde. trans-3-Chloro-2-propene-1-ol + NAD+ <=> trans-3-Chloroallyl aldehyde + NADH + H+ (R05233, EC 1.1.1.1). Catalysed by S-(hydroxymethyl)glutathione dehydrogenase / alcohol dehydrogenase: BSn5_04190.
* trans-3-Chloroallyl aldehyde <=> trans-3-Chloroacrylic acid. trans-3-Chloroallyl aldehyde + H2O <=> trans-3-Chloroacrylic acid + 2 H+ (R05237, EC 1.2.1.3). Catalysed by aldehyde dehydrogenase (NAD+): BSn5_01000, BSn5_09980, BSn5_10435, BSn5_10960.
* cis-3-Chloro-2-propene-1-ol <=> cis-3-Chloroallyl aldehyde. cis-3-Chloro-2-propene-1-ol + NAD+ <=> cis-3-Chloroallyl aldehyde + NADH + H+ (R05234, EC 1.1.1.1). Catalysed by S-(hydroxymethyl)glutathione dehydrogenase / alcohol dehydrogenase: BSn5_04190.
* cis-3-Chloroallyl aldehyde <=> cis-3-Chloroacrylic acid. cis-3-Chloroallyl aldehyde + H2O <=> cis-3-Chloroacrylic acid + 2 H+ (R05238, EC 1.2.1.3). Catalysed by aldehyde dehydrogenase (NAD+): BSn5_01000, BSn5_09980, BSn5_10435, BSn5_10960.
* 3-Vinylcatechol <=> 2-Hydroxy-6-oxoocta-2,4,7-trienoate. 3-Vinylcatechol + Oxygen <=> 2-Hydroxy-6-oxoocta-2,4,7-trienoate (R05404, EC 1.13.11.2). Catalysed by catechol 2,3-dioxygenase: BSn5_16020.
* Benzoylacetyl-CoA <=> Benzoyl-CoA. Benzoylacetyl-CoA + CoA <=> Benzoyl-CoA + Acetyl-CoA (R05506, EC 2.3.1.16). Catalysed by acetyl-CoA acyltransferase: BSn5_07315.
* 4-Chlorocatechol <=> 5-Chloro-2-hydroxymuconic semialdehyde. 4-Chlorocatechol + Oxygen <=> 5-Chloro-2-hydroxymuconic semialdehyde (R05406, EC 1.13.11.2). Catalysed by catechol 2,3-dioxygenase: BSn5_16020.
* D-Mannonate <=> 2-Dehydro-3-deoxy-D-gluconate. D-Mannonate <=> 2-Dehydro-3-deoxy-D-gluconate + H2O (R05606, EC 4.2.1.8). Catalysed by mannonate dehydratase: BSn5_18140.
* 1-Hydroxymethylnaphthalene <=> 1-Naphthaldehyde. 1-Hydroxymethylnaphthalene + NAD+ <=> 1-Naphthaldehyde + NADH + H+ (R06917, EC 1.1.1.1). Catalysed by S-(hydroxymethyl)glutathione dehydrogenase / alcohol dehydrogenase: BSn5_04190.
* (2-Naphthyl)methanol <=> 2-Naphthaldehyde. (2-Naphthyl)methanol + NAD+ <=> 2-Naphthaldehyde + NADH + H+ (R06927, EC 1.1.1.1). Catalysed by S-(hydroxymethyl)glutathione dehydrogenase / alcohol dehydrogenase: BSn5_04190.
* 3-Hydroxy-5-oxohexanoate <=> 3-Hydroxy-5-oxohexanoyl-CoA. 3-Hydroxy-5-oxohexanoate + Acetyl-CoA <=> 3-Hydroxy-5-oxohexanoyl-CoA + Acetate (R07832, EC 2.8.3.8). Catalysed by acetate CoA/acetoacetate CoA-transferase alpha subunit: BSn5_01245; acetate CoA/acetoacetate CoA-transferase beta subunit: BSn5_01240.
* 1D-chiro-Inositol <=> 1-Keto-D-chiro-inositol. 1D-chiro-Inositol + NAD+ <=> 1-Keto-D-chiro-inositol + NADH + H+ (R09951, EC 1.1.1.369). Catalysed by myo-inositol 2-dehydrogenase / D-chiro-inositol 1-dehydrogenase: BSn5_04690, BSn5_10875.
* 1-Keto-D-chiro-inositol <=> 2,4,6/3,5-Pentahydroxycyclohexanone (R09952, EC 5.3.99.11). Catalysed by 2-keto-myo-inositol isomerase: BSn5_10865.
* scyllo-Inositol <=> 2,4,6/3,5-Pentahydroxycyclohexanone. scyllo-Inositol + NAD+ <=> 2,4,6/3,5-Pentahydroxycyclohexanone + NADH + H+ (R09953, EC 1.1.1.370). Catalysed by scyllo-inositol 2-dehydrogenase (NAD+): BSn5_17320.
* scyllo-Inositol <=> 2,4,6/3,5-Pentahydroxycyclohexanone. scyllo-Inositol + NADP+ <=> 2,4,6/3,5-Pentahydroxycyclohexanone + NADPH + H+ (R09954, EC 1.1.1.371). Catalysed by scyllo-inositol 2-dehydrogenase (NADP+): BSn5_07685.
* Methanesulfonic acid <=> Sulfite. Methanesulfonic acid + Reduced FMN + Oxygen <=> FMN + Sulfite + H2O + Formaldehyde (R10206, EC 1.14.14.34, 1.14.14.5). Catalysed by alkanesulfonate monooxygenase: BSn5_16305.
* Oxamate <=> Ammonia + Oxalate. Oxamate + H2O <=> Oxalate + Ammonia (R11617, EC 3.5.1.126). Catalysed by oxamate amidohydrolase: BSn5_08970.
* 3,24-Dioxocholest-4-en-26-oyl-CoA <=> 3-Oxochol-4-en-24-oyl-CoA. 3,24-Dioxocholest-4-en-26-oyl-CoA + CoA <=> 3-Oxochol-4-en-24-oyl-CoA + Propanoyl-CoA (R13467, EC 2.3.1.16). Catalysed by acetyl-CoA acyltransferase: BSn5_07315.
* 3,22-Dioxochol-4-en-24-oyl-CoA <=> 3-Oxopregnene-20-carboxyl-CoA. 3,22-Dioxochol-4-en-24-oyl-CoA + CoA <=> 3-Oxopregnene-20-carboxyl-CoA + Acetyl-CoA (R13471, EC 2.3.1.16). Catalysed by acetyl-CoA acyltransferase: BSn5_07315.
* 3-[(3aS,4S,5R,7aS)-5-Hydroxy-7a-methyl-1-oxooctahydro-1H-inden-4-yl]-3-oxopropanoyl-CoA <=> (3aS,4S,5R,7aS)-5-Hydroxy-7a-methyl-1-oxooctahydro-1H-indene-4-carboxyl-CoA + Acetyl-CoA. 3-[(3aS,4S,5R,7aS)-5-Hydroxy-7a-methyl-1-oxooctahydro-1H-inden-4-yl]-3-oxopropanoyl-CoA + CoA <=> (3aS,4S,5R,7aS)-5-Hydroxy-7a-methyl-1-oxooctahydro-1H-indene-4-carboxyl-CoA + Acetyl-CoA (R13479, EC 2.3.1.16). Catalysed by acetyl-CoA acyltransferase: BSn5_07315.
* 9-Carboxy-6-methyl-3,7-dioxononanoyl-CoA <=> 7-Carboxy-4-methyl-5-oxoheptanoyl-CoA. 9-Carboxy-6-methyl-3,7-dioxononanoyl-CoA + CoA <=> 7-Carboxy-4-methyl-5-oxoheptanoyl-CoA + Acetyl-CoA (R13483, EC 2.3.1.16). Catalysed by acetyl-CoA acyltransferase: BSn5_07315.

Other genes on the map
* BSn5_01535: 5-keto-4-deoxyuronate isomerase [K01815; EC 5.3.1.17]
* BSn5_02595: 2-methylisocitrate lyase [K03417; EC 4.1.3.30]

Modules complete in this genome
* Formaldehyde assimilation, ribulose monophosphate pathway (M00345)
* Pentose phosphate pathway (Pentose phosphate cycle) (M00004)
* Pentose phosphate pathway, oxidative phase, glucose-6P => ribulose-5P (M00006)
* Pentose phosphate pathway, non-oxidative phase, fructose-6P => ribose-5P (M00007)
* Assimilatory sulfate reduction, sulfate => H2S (M00176)
* Assimilatory nitrate reduction, nitrate => ammonia (M00531)
* Galacturonate degradation, bacteria, galacturonate => pyruvate + glyceraldehyde-3P (M00631)
* Phosphate acetyltransferase-acetate kinase pathway, acetyl-CoA => acetate (M00579)
* Methylcitrate cycle (M00982)
